1598147.0 (lanl/friendlyNets): superpathway of chorismate metabolism
Organism: Planococcus faecalis
4 reactions and 3 genes.
The model file names no subsystems; reactions are grouped by the subsystem or pathway that their identifiers have in BiGG, VMH, KEGG or MetaCyc, so a group may be only a fragment of its pathway.

- 1-4-Dihydroxy-2-naphthoate + Farnesylfarnesylgeraniol => 2-Demethylmenaquinol 8 + CO2 + PPi in the cytosol. 1,4-dihydroxy-2-naphthoate octaprenyltransferase (EC 2.5.1.74), encoded by WP_078080252.1.
- S-Adenosyl-L-methionine + 2-Demethylmenaquinol 8 <=> S-Adenosyl-homocysteine + H+ + Menaquinol 8 in the cytosol. S-adenosylmethione:2-demthylmenaquinole methyltransferase (menaquinone 8) (EC 2.1.1.163), encoded by WP_058385039.1.
- H2O + GTP => Formate + H+ + 7,8-Dihydroneopterin 3'-triphosphate in the cytosol. GTP 7,8-8,9-dihydrolase (EC 3.5.4.16), encoded by WP_058385036.1.
- S-Adenosyl-L-methionine + 2-Octaprenyl-3-methyl-5-hydroxy-6-methoxy-1,4-benzoquinone => S-Adenosyl-homocysteine + H+ + Ubiquinol-8 in the cytosol. 5-demethylubiquinone-8 methyltransferase (EC 2.1.1.64), no gene assigned.

Genes: WP_078080252.1, WP_058385036.1, WP_058385039.1